AGORA2 Blautia wexlerae AGR2146: Galactose metabolism
Organism: Blautia wexlerae AGR2146
4 reactions and 7 genes.

reaction | equation | compartment | EC | gene rule | PMID
LACZ: b-galactosidase | Water + Lactose → D-Galactose + D-glucose | cytosol | 3.2.1.23 | G599_RS0107590 or G599_RS0110625 or G599_RS0105015 or G599_RS0100715 | -
GALK: Galactokinase | ATP + D-Galactose → ADP + D-galactopyranose 1-phosphate + proton | cytosol | 2.7.1.6 | G599_RS0114265 | -
GALT: Galactose-1-Phosphate Uridylyltransferase | D-galactopyranose 1-phosphate + proton + UTP ⇌ Diphosphate + UDP-D-galactose(2-) | cytosol | 2.7.7.10, 2.7.7.64 | G599_RS0104945 | -
UDPG4E: UDPglucose 4-Epimerase | UDPglucose ⇌ UDP-D-galactose(2-) | cytosol | 5.1.3.2 | G599_RS0108920 | -